AGORA2 Dorea formicigenerans 4 6 53AFAA: genome-scale metabolic model of Dorea formicigenerans 4 6 53AFAA (version 2.01)
AGORA2 reconstructs the metabolism of human-associated microbes: drafts from KBase/ModelSEED refined with the DEMETER pipeline (Heinken et al. 2023, PMID 36658342).

The model has 1485 reactions, 1480 metabolites and 1029 genes. Metabolites by compartment: cytosol 1336, extracellular space 144.

Subsystems (reactions, genes):
- Glycerophospholipid metabolism: 187, 51
- Exchange/demand reaction: 154, 131
- Transport, extracellular: 143, 136
- Fatty acid synthesis: 112, 9
- Nucleotide interconversion: 47, 41
- Xenobiotics metabolism: 38, 30
- Cell wall biosynthesis: 34, 33
- Valine, leucine, and isoleucine metabolism: 31, 20
- Folate metabolism: 28, 24
- Vitamin B12 metabolism: 28, 16
- Glycolysis/gluconeogenesis: 28, 50
- Arginine and proline metabolism: 24, 36
- Methionine and cysteine metabolism: 22, 30
- Pentose and glucuronate interconversions: 21, 25
- Pyruvate metabolism: 21, 40
- Ubiquinone and other terpenoid-quinone biosynthesis: 20, 2
- NAD metabolism: 20, 23
- Peptide metabolism: 19, 4
- Purine catabolism: 17, 23
- Glycine, serine, alanine, and threonine metabolism: 17, 37
- Aminosugar metabolism: 16, 34
- Flavonoid, isoflavonoid, and polyphenol metabolism: 16, 11
- Reactions with no subsystem: 16, 21
- Pentose phosphate pathway: 16, 30
- Terpenoid backbone biosynthesis: 15, 16
- Miscellaneous: 14, 16
- Citric acid cycle: 14, 13
- Starch and sucrose metabolism: 14, 16
- Histidine metabolism: 14, 19
- Pyrimidine catabolism: 14, 16
- Phenylalanine metabolism: 13, 20
- Lysine metabolism: 12, 17
- Tryptophan metabolism: 12, 8
- Fructose and mannose metabolism: 12, 19
- Vitamin B2 metabolism: 12, 15
- Pyrimidine synthesis: 12, 34
- Vitamin B6 metabolism: 11, 11
- Purine synthesis: 11, 16
- CoA synthesis: 10, 13
- Thiamine metabolism: 10, 18
- Propanoate metabolism: 9, 16
- Glyoxylate and dicarboxylate metabolism: 9, 18
- Tyrosine metabolism: 8, 21
- Urea cycle: 8, 14
- Alanine and aspartate metabolism: 8, 13
- Glutamate metabolism: 8, 19
- Heme synthesis: 8, 4
- Galactose metabolism: 8, 20
- Beta-alanine metabolism: 7, 10
- Inositol phosphate metabolism: 6, 9
- Fatty acid oxidation: 6, 9
- Sulfur metabolism: 6, 16
- Glutathione metabolism: 6, 6
- N-glycan degradation: 5, 7
- Zeatin biosynthesis: 4, 4
- Plant polysaccharide degradation: 4, 4
- Nucleotide salvage pathway: 4, 5
- Nucleotide sugar metabolism: 4, 11
- Biotin metabolism: 4, 9
- Phenylpropanoid biosynthesis: 4, 1
- Drug metabolism: 4, 2
- Bile acid metabolism: 4, 7
- Cholesterol metabolism: 4, 4
- Squalene and cholesterol synthesis: 4, 7
- O-glycan degradation: 4, 1
- Unassigned: 4, 7
- Aminobenzoate degradation: 3, 4
- Butanoate metabolism: 3, 3
- Methane metabolism: 3, 2
- Geraniol degradation: 3, 5
- Fatty acid biosynthesis: 3, 1
- Chlorocyclohexane and chlorobenzene degradation: 2, 1
- Toluene degradation: 2, 2
- Sphingolipid metabolism: 2, 4
- Atrazine degradation: 2, 2
- Benzoate degradation: 2, 5
- Ascorbate and aldarate metabolism: 2, 3
- tRNA Charging: 2, 2
- Xylene degradation: 2, 1
- Lipopolysaccharide biosynthesis: 2, 3
- Histone phosphorylation: 2, 4
- Limonene and pinene degradation: 2, 2
- Vitamin A metabolism: 2, 4
- D-Arginine and D-ornithine metabolism: 2, 1
- Steroid metabolism: 1, 1
- Nicotine degradation: 1, 1
- Heparan sulfate degradation: 1, 4
- Tetrahydrobiopterin metabolism: 1, 1
- Nitrogen metabolism: 1, 2
- Glycosphingolipid metabolism: 1, 4
- Primary amine metabolism: 1, 1
- Oxalate metabolism: 1, 1
- Cyanoamino acid metabolism: 1, 2
- Oxidative phosphorylation: 1, 2
- Lipoate metabolism: 1, 1
- Isoquinoline alkaloid biosynthesis: 1, 3
- Carbon fixation in photosynthetic organisms: 1, 1
- Selenoamino acid metabolism: 1, 1
- Naphthalene degradation: 1, 1
- Taurine and hypotaurine metabolism: 1, 1
- ROS detoxification: 1, 7
- Others: 1, 2
- Bile acid synthesis: 1, 3